Path2Models BMID000000140828: Starch and sucrose metabolism
Organism: Erwinia amylovora (strain CFBP1430)
38 reactions and 45 genes.
The model assigns no subsystems; reactions are grouped by the KEGG pathway of their KEGG reaction, so a group may be only a fragment of its pathway. Arrows are two-way because the pipeline did not curate directions.

1. alpha-D-Glucose 6-phosphate ketol-isomerase, EC 5.3.1.9
   beta-D-fructofuranose 6-phosphate(2-) <-> alpha-D-glucose 6-phosphate(2-)  (intracellular)
   Genes: EAMY_3338 or MetaCyc_GCM3_3404_MONOMER

2. alpha-D-Glucose 1-phosphate 1,6-phosphomutase, EC 5.4.2.10, 5.4.2.2, 5.4.2.5, 5.4.2.6, 5.4.2.8
   alpha-D-glucose 6-phosphate(2-) <-> alpha-D-glucose 1-phosphate(2-)  (intracellular)
   Genes: EAMY_1153 or MetaCyc_GCM3_1202_MONOMER

3. UTP:alpha-D-glucose-1-phosphate uridylyltransferase, EC 2.7.7.9
   H(+) + diphosphate(3-) + UDP-D-glucose(2-) <-> H(+) + UTP (3-) + alpha-D-glucose 1-phosphate(2-)  (intracellular)
   Genes: EAMY_1962 or EAMY_2241 or MetaCyc_GCM3_2013_MONOMER or MetaCyc_GCM3_2294_MONOMER

4. UDP-glucose glucophosphohydrolase, EC 3.6.1.45, 3.6.1.8, 3.6.1.9
   H2O + UDP-D-glucose(2-) <-> 2 H(+) + UMP(2-) + alpha-D-glucose 1-phosphate(2-)  (intracellular)
   Genes: EAMY_0736

5. ATP:alpha-D-glucose-1-phosphate adenylyltransferase, EC 2.7.7.27
   H(+) + ATP + alpha-D-glucose 1-phosphate(2-) <-> diphosphate(3-) + ADP-D-glucose  (intracellular)
   Genes: EAMY_3467 or MetaCyc_GCM3_3535_MONOMER

6. ADP-glucose:1,4-alpha-D-glucan 4-alpha-D-glucosyltransferase, EC 2.4.1.21
   linear maltodextrin + ADP <-> ADP-D-glucose + linear maltodextrin  (intracellular)
   Genes: EAMY_3466

7. 1,4-alpha-D-Glucan:1,4-alpha-D-glucan 6-alpha-D-(1,4-alpha-D-glucano)-transferase, EC 2.4.1.18
   linear maltodextrin <-> starch  (intracellular)
   Genes: EAMY_3469

8. 1,4-alpha-D-Glucan glucanohydrolase, EC 3.2.1.1
   starch <-> starch + H2O  (intracellular)
   Genes: EAMY_2146

9. 1,4-alpha-D-Glucan:orthophosphate alpha-D-glucosyltransferase, EC 2.4.1.1
   linear maltodextrin + alpha-D-glucose 1-phosphate(2-) <-> starch + phosphate  (intracellular)
   Genes: EAMY_3455 or EAMY_3465

10. 1,4-alpha-D-Glucan glucohydrolase, EC 3.2.1.10, 3.2.1.3
   starch + H2O <-> starch + alpha-D-glucose  (intracellular)
   Genes: EAMY_1858

11. R09995
   alpha,alpha-trehalose <-> starch  (intracellular)
   Genes: EAMY_3468

12. ATP:alpha-D-glucose 6-phosphotransferase, EC 2.7.1.1, 2.7.1.2
   H(+) + alpha-D-glucose 6-phosphate(2-) + ADP <-> ATP + alpha-D-glucose  (intracellular)
   Genes: EAMY_2468

13. sucrose alpha-glucohydrolase, EC 3.2.1.20, 3.2.1.21, 3.2.1.22, 3.2.1.26, 3.2.1.48
   sucrose + H2O <-> beta-D-fructofuranose + alpha-D-glucose  (intracellular)
   Genes: EAMY_1615

14. D-Glucoside glucohydrolase, EC 3.2.1.21
   H2O + D-glucoside <-> a primary alcohol + alpha-D-glucose  (intracellular)
   Genes: EAMY_1236

15. Isomaltose 6-alpha-D-glucanohydrolase, EC 3.2.1.10, 3.2.1.21
   H2O + isomaltose <-> D-glucopyranose + alpha-D-glucose  (intracellular)
   Genes: EAMY_1858 or MetaCyc_GCM3_1909_MONOMER

16. maltose glucohydrolase, EC 3.2.1.20
   maltose + H2O <-> 2 alpha-D-glucose  (intracellular)
   Genes: EAMY_3454

17. alpha-D-Glucose 6-phosphate phosphohydrolase, EC 3.1.3.9
   H2O + alpha-D-glucose 6-phosphate(2-) <-> phosphate + alpha-D-glucose  (intracellular)
   Genes: EAMY_2468

18. D-Glucose-1-phosphate:D-glucose-1-phosphate 6-phosphotransferase, EC 2.7.1.41
   alpha-D-glucose 1,6-bisphosphate(4-) + alpha-D-glucose <-> 2 alpha-D-glucose 1-phosphate(2-)  (intracellular)
   Genes: EAMY_1403

19. sucrose:phosphate alpha-D-glucosyltransferase, EC 2.4.1.7
   sucrose + phosphate <-> beta-D-fructofuranose + alpha-D-glucose 1-phosphate(2-)  (intracellular)
   Genes: EAMY_3450 or MetaCyc_GCM3_3520_MONOMER

20. ATP:D-fructose 6-phosphotransferase, EC 2.7.1.1, 2.7.1.4
   H(+) + ADP + beta-D-fructofuranose 6-phosphate(2-) <-> beta-D-fructofuranose + ATP  (intracellular)
   Genes: EAMY_1618 or MetaCyc_GCM3_1672_MONOMER

21. Sucrose 6-phosphate fructohydrolase, EC 3.2.1.26, 3.2.1.-
   H2O + Sucrose 6-phosphate <-> beta-D-fructofuranose + alpha-D-glucose 6-phosphate(2-)  (intracellular)
   Genes: EAMY_1615

22. UDPglucose:D-glucose-6-phosphate 1-alpha-D-glucosyltransferase, EC 2.4.1.15
   H(+) + UDP + alpha,alpha-trehalose 6-phosphate(2-) <-> alpha-D-glucose 6-phosphate(2-) + UDP-D-glucose(2-)  (intracellular)
   Genes: EAMY_2102 or EAMY_2352 or MetaCyc_GCM3_2152_MONOMER or MetaCyc_GCM3_2406_MONOMER

23. UDP-glucose:NAD+ 6-oxidoreductase, EC 1.1.1.22
   H2O + UDP-D-glucose(2-) + 2 NAD(+) <-> 3 H(+) + 2 NADH(2-) + UDP-alpha-D-glucuronate(3-)  (intracellular)
   Genes: EAMY_1961

24. UDP-glucuronate 4-epimerase, EC 5.1.3.6
   UDP-alpha-D-galacturonate <-> UDP-alpha-D-glucuronate(3-)  (intracellular)
   Genes: EAMY_1960

25. UDP-glucose:glycogen 4-alpha-D-glucosyltransferase, EC 2.4.1.12
   UDP + Cellulose <-> UDP-D-glucose(2-) + Cellulose  (intracellular)
   Genes: EAMY_3606

26. 1,4-beta-D-Glucan glucohydrolase, EC 3.2.1.21
   H2O + Cellulose <-> beta-D-glucose + Cellulose  (intracellular)
   Genes: EAMY_1236

27. cellobiose glucohydrolase, EC 3.2.1.21
   H2O + cellobiose <-> 2 beta-D-glucose  (intracellular)
   Genes: EAMY_1236

28. 1,4-(1,3;1,4)-beta-D-Glucan 4-glucanohydrolase, EC 3.2.1.4, 3.2.1.91
   H2O + Cellulose <-> cellobiose + Cellulose  (intracellular)
   Genes: EAMY_3602

29. alpha,alpha-trehalose glucohydrolase, EC 3.2.1.28
   alpha,alpha-trehalose + H2O <-> 2 D-glucopyranose  (intracellular)
   Genes: EAMY_1552 or EAMY_3254

30. 1,4-alpha-D-Glucan:1,4-alpha-D-glucan 4-alpha-D-glycosyltransferase, EC 2.4.1.25
   maltose <-> D-glucopyranose + linear maltodextrin  (intracellular)
   Genes: EAMY_3454

31. Sucrose:2,1-beta-D-fructan 1-beta-D-fructosyltransferase, EC 2.4.1.10
   sucrose + Levan <-> D-glucopyranose + Levan  (intracellular)
   Genes: EAMY_3695

32. protein-Npi-phospho-L-histidine:sugar phosphotransferase, EC 2.7.1.69
   2 H(+) + Sucrose 6-phosphate + Protein histidine <-> sucrose + Protein N(pi)-phospho-L-histidine  (intracellular)
   Genes: EAMY_1616

33. R02780, EC 2.7.1.69
   2 H(+) + alpha,alpha-trehalose 6-phosphate(2-) + Protein histidine <-> alpha,alpha-trehalose + Protein N(pi)-phospho-L-histidine  (intracellular)
   Genes: EAMY_2487

34. Protein-N(pai)-phosphohistidine:sugar N(pai)-phosphotransferase, EC 2.7.1.69
   2 H(+) + maltose 6'-phosphate(2-) + Protein histidine <-> maltose + Protein N(pi)-phospho-L-histidine  (intracellular)
   Genes: EAMY_2487

35. Trehalose-6-phosphate phosphohydrolase, EC 3.1.3.12
   H2O + alpha,alpha-trehalose 6-phosphate(2-) <-> alpha,alpha-trehalose + phosphate  (intracellular)
   Genes: EAMY_2103 or MetaCyc_GCM3_2153_MONOMER

36. sucrose-6F-phosphate phosphohydrolase, EC 3.1.3.24
   sucrose + phosphate <-> sucrose 6(F)-phosphate(2-) + H2O  (intracellular)
   Genes: MetaCyc_GCM3_1669_MONOMER

37. beta-D-Glucose 1-phosphate 1,6-phosphomutase, EC 5.4.2.6
   beta-D-glucose 1-phosphate(2-) <-> beta-D-glucose 6-phosphate(2-)  (intracellular)

38. Poly(1,4-alpha-D-galacturonate) galacturonohydrolase, EC 3.2.1.15, 3.2.1.67
   H2O + Pectate <-> alpha-D-galacturonate + Pectate  (intracellular)
   Genes: EAMY_2178

Genes: EAMY_3338, MetaCyc_GCM3_3404_MONOMER, EAMY_1153, MetaCyc_GCM3_1202_MONOMER, EAMY_2468, EAMY_2178, EAMY_1962, EAMY_2241, MetaCyc_GCM3_2013_MONOMER, MetaCyc_GCM3_2294_MONOMER, EAMY_1961, EAMY_1618, MetaCyc_GCM3_1672_MONOMER, EAMY_0736, EAMY_1236, EAMY_1615, EAMY_3602, EAMY_1616, EAMY_3606, EAMY_1960, EAMY_2102, EAMY_2352, MetaCyc_GCM3_2152_MONOMER, MetaCyc_GCM3_2406_MONOMER, EAMY_3467, MetaCyc_GCM3_3535_MONOMER, EAMY_3469, EAMY_2103, MetaCyc_GCM3_2153_MONOMER, EAMY_1552, EAMY_3254, EAMY_2146, EAMY_3455, EAMY_3465, EAMY_3454, EAMY_3695, EAMY_3466, EAMY_3450, MetaCyc_GCM3_3520_MONOMER, EAMY_1858, MetaCyc_GCM3_1909_MONOMER, EAMY_2487, EAMY_3468, EAMY_1403, MetaCyc_GCM3_1669_MONOMER